Butanoate metabolism in Salmonella enterica subsp enterica serovar Agona str 26 F 98
Subsystem of AGORA2 Salmonella enterica subsp enterica serovar Agona str 26 F 98, a genome-scale metabolic model of Salmonella enterica subsp enterica serovar Agona str 26 F 98, version 2.01. It holds 9 reactions and 11 genes.

reaction | equation | compartment | EC | gene rule | PMID
(S)-3-Hydroxybutanoyl-coa[c] 3-epimerase | (S)-3-hydroxybutanoyl-CoA(4-) <-> (R)-3-hydroxybutanoyl-CoA(4-) | cytosol | 5.1.2.3 | (SA26_RS20255 or SA26_RS06795 or SA26_RS28675) or (SA26_RS20255 or SA26_RS28675 or SA26_RS06795) | -
Acetyl-CoA:acetoacetyl-CoA transferase, reversible | Acetoacetyl-CoA + Acetate <-> Acetoacetate + Acetyl-CoA | cytosol | 2.8.3.8 | SA26_RS11100 and SA26_RS11100 | -
(R)-3-Hydroxybutanoate:NAD+ oxidoreductase | (R)-3-hydroxybutyrate + NAD+ <-> Acetoacetate + H+ + NADH | cytosol | 1.1.1.30 | SA26_RS18685 | -
Acetyl-CoA:butyrate-CoA transferase, reversible | Acetate + Butanoyl-CoA <-> Acetyl-CoA + Butyrate | cytosol | 2.8.3.8 | SA26_RS11100 and SA26_RS11100 | -
Glutaconyl-1-CoA carboxy-lyase | Glutaconoyl-CoA <-> crotonoyl-CoA(4-) + CO2 | cytosol | - | WP_001180858.1 | -
acyl-CoA dehydrogenase (butanoyl-CoA) | crotonoyl-CoA(4-) + H+ + NADH <-> Butanoyl-CoA + NAD+ | cytosol | 1.3.8.1 | SA26_RS25710 | -
glutaryl-CoA dehydrogenase | FAD + glutaryl-CoA(5-) + H+ -> crotonoyl-CoA(4-) + CO2 + FADH2 | cytosol | 1.3.8.6 | - | -
succinate-semialdehyde dehydrogenase (NAD), reversible | H2O + NAD+ + Succinic semialdehyde <-> 2 H+ + NADH + Succinate | cytosol | 1.2.1.16, 1.2.1.24 | (SA26_RS23325 or SA26_RS21525) or WP_000450729.1 | -
succinate-semialdehyde dehydrogenase (NADP), reversible | H2O + NADP+ + Succinic semialdehyde <-> 2 H+ + NADPH + Succinate | cytosol | 1.2.1.16 | SA26_RS18080 | -

Genes: SA26_RS20255, SA26_RS06795, SA26_RS28675, SA26_RS11100, SA26_RS25710, SA26_RS18685, WP_001180858.1, SA26_RS23325, SA26_RS21525, WP_000450729.1, SA26_RS18080